One subsystem of ModelinRefCondition_dtmp (SystemsBioinformatics/cbmpy), a genome-scale metabolic model of an organism or community that the file does not name: 12 reactions.
The model file names no subsystems; reactions are grouped by the subsystem or pathway that their identifiers have in BiGG, VMH, KEGG or MetaCyc, so a group may be only a fragment of its pathway.

- D-Glucose 6-phosphate + Nicotinamide adenine dinucleotide phosphate -> H+ + Nicotinamide adenine dinucleotide phosphate - reduced + 6-phospho-D-glucono-1,5-lactone in the cytosol. beta-D-Glucose-6-phosphate_NADP+ 1-oxoreductase (EC 1.1.1.363, 1.1.1.49), no gene assigned.
- H2O + 6-phospho-D-glucono-1,5-lactone -> H+ + 6-Phospho-D-gluconate in the cytosol. 6-phosphogluconolactonase (EC 3.1.1.31), no gene assigned.
- Nicotinamide adenine dinucleotide phosphate + 6-Phospho-D-gluconate -> CO2 + Nicotinamide adenine dinucleotide phosphate - reduced + D-Ribulose 5-phosphate in the cytosol. phosphogluconate dehydrogenase (EC 1.1.1.351, 1.1.1.44), no gene assigned.
- alpha-D-Ribose 5-phosphate <-> D-Ribulose 5-phosphate in the cytosol. ribose-5-phosphate isomerase (EC 5.3.1.6), no gene assigned.
- D-Ribulose 5-phosphate <-> D-Xylulose 5-phosphate in the cytosol. ribulose 5-phosphate 3-epimerase (EC 5.1.3.1), no gene assigned.
- alpha-D-Ribose 5-phosphate + D-Xylulose 5-phosphate <-> Glyceraldehyde 3-phosphate + Sedoheptulose 7-phosphate in the cytosol. transketolase (EC 2.2.1.1), no gene assigned.
- Glyceraldehyde 3-phosphate + Sedoheptulose 7-phosphate <-> D-Erythrose 4-phosphate + D-Fructose 6-phosphate in the cytosol. transaldolase (EC 2.2.1.2), no gene assigned.
- Sedoheptulose 1,7-bisphosphate <-> D-Erythrose 4-phosphate + Dihydroxyacetone phosphate in the cytosol. Sedoheptulose 1,7-bisphosphate D-glyceraldehyde-3-phosphate-lyase (EC 4.1.2, 4.1.2.13), no gene assigned.
- D-Erythrose 4-phosphate + D-Xylulose 5-phosphate <-> Glyceraldehyde 3-phosphate + D-Fructose 6-phosphate in the cytosol. transketolase(2) (EC 2.2.1.1), no gene assigned.
- ATP + Sedoheptulose 7-phosphate -> ADP + H+ + Sedoheptulose 1,7-bisphosphate in the cytosol. phosphofructokinase (s7p) (EC 2.7.1, 2.7.1.11), no gene assigned.
- H2O + Sedoheptulose 1,7-bisphosphate -> Phosphate + Sedoheptulose 7-phosphate in the cytosol. sedoheptulose-bisphosphatase (EC 3.1.3.11, 3.1.3.37), no gene assigned.
- D-Glucose 6-phosphate + Nicotinamide adenine dinucleotide phosphate -> H+ + Nicotinamide adenine dinucleotide phosphate - reduced + 6-phospho-D-glucono-1,5-lactone in the cytosol. glucose 6-phosphate dehydrogenase, no gene assigned.

Subsystem: Pentose phosphate pathway